. (ModelSEED/MicrobiomeNotebooks): Starch and sucrose metabolism
Organism: [Eubacterium] siraeum DSM 15702
8 reactions and 11 genes.
The model file names no subsystems; reactions are grouped by the subsystem or pathway that their identifiers have in BiGG, VMH, KEGG or MetaCyc, so a group may be only a fragment of its pathway.

1. beta-D-Glucose 1-phosphate 1,6-phosphomutase, EC 5.4.2.6
   beta-D-Glucose 1-phosphate ⇌ beta-D-Glucose 6-phosphate  (cytosol)
   Genes: EIBLKL_08590

2. Amylomaltase (maltotriose), EC 2.4.1.25, 2.4.1.8, 3.2.1.20
   Maltose + Amylotriose ⇌ D-Glucose + Maltotetraose  (cytosol)
   Genes: EIBLKL_01550 or EIBLKL_02705

3. Amylomaltase (maltotetraose), EC 2.4.1.25, 2.4.1.8, 3.2.1.20
   Maltose + Maltotetraose ⇌ D-Glucose + Maltopentaose  (cytosol)
   Genes: EIBLKL_01550 or EIBLKL_02705

4. Amylomaltase (maltopentaose), EC 2.4.1.25, 2.4.1.8, 3.2.1.20
   Maltose + Maltopentaose ⇌ D-Glucose + Maltohexaose  (cytosol)
   Genes: EIBLKL_01550 or EIBLKL_02705

5. cellobiose:phosphate alpha-D-glucosyltransferase, EC 2.4.1.20
   Phosphate + CELB ⇌ D-Glucose + Glucose-1-phosphate  (cytosol)
   Genes: EIBLKL_00790 or EIBLKL_09485

6. ATP:alpha-D-glucose-1-phosphate adenylyltransferase, EC 2.7.7.27
   ATP + Glucose-1-phosphate → PPi + ADPglucose  (cytosol)
   Genes: EIBLKL_02865 and EIBLKL_02860

7. CTP:alpha-D-glucose-1-phosphate cytidylyltransferase, EC 2.7.7.33
   CTP + Glucose-1-phosphate → PPi + CDP-glucose  (cytosol)
   Genes: EIBLKL_04385

8. cellobiose glucohydrolase, EC 3.2.1.21, 3.2.1.74
   H2O + CELB → 2 D-Glucose  (cytosol)
   Genes: EIBLKL_02345 or EIBLKL_02530 or EIBLKL_07000

Genes: EIBLKL_01550, EIBLKL_02705, EIBLKL_02865, EIBLKL_02860, EIBLKL_08590, EIBLKL_04385, EIBLKL_02345, EIBLKL_02530, EIBLKL_07000, EIBLKL_00790, EIBLKL_09485